One subsystem of AAA028I14_SEED_model (celawson87/reverseEcology), a genome-scale metabolic model of an organism or community that the file does not name: 6 reactions and 5 genes.
The model file names no subsystems; reactions are grouped by the subsystem or pathway that their identifiers have in BiGG, VMH, KEGG or MetaCyc, so a group may be only a fragment of its pathway.

1. Undecaprenyl-diphosphate phosphohydrolase, EC 3.6.1.27
   Bactoprenyl diphosphate + H2O -> H+ + Phosphate + Undecaprenylphosphate  (cytosol_0)
   Genes: AAA028I14_CDS_19

2. UDPMurAc(oyl-L-Ala-D-gamma-Glu-L-Lys-D-Ala-D-Ala):undecaprenyl-, EC 2.7.8.13
   UDP-N-acetylmuramoyl-L-alanyl-D-glutamyl-6-carboxy-L-lysyl-D-alanyl- D-alanine + Undecaprenylphosphate <-> Undecaprenyl-diphospho-N-acetylmuramoyl-L-alanyl-D-glutamyl-meso-2-6-diaminopimeloyl-D-alanyl-D-alanine + UMP  (cytosol_0)
   Genes: AAA028I14_CDS_275

3. UDPMurAc(oyl-L-Ala-D-gamma-Glu-L-Lys-D-Ala-D-Ala):undecaprenyl-, EC 2.7.8.13
   UDPMurAc(oyl-L-Ala-D-gamma-Glu-L-Lys-D-Ala-D-Ala) + Undecaprenylphosphate <-> UMP + MurAc(oyl-L-Ala-D-gamma-Glu-L-Lys-D-Ala-D-Ala)-diphospho- undecaprenol  (cytosol_0)
   Genes: AAA028I14_CDS_275

4. UDP-N-acetylglucosamine-N-acetylmuramyl-(pentapeptide)pyrophosphoryl-undecaprenol N-acetylglucosamine transferase, EC 2.4.1.227
   MurAc(oyl-L-Ala-D-gamma-Glu-L-Lys-D-Ala-D-Ala)-diphospho- undecaprenol + UDP-N-acetylglucosamine <-> UDP + Undecaprenyl-diphospho-N-acetylmuramoyl-(N-acetylglucosamine)-L-alanyl-gamma-D-glutamyl-L-lysyl-D-alanyl-D-alanine  (cytosol_0)
   Genes: AAA028I14_CDS_278

5. Undecaprenyl-diphospho-N-acetylmuramoyl-(N-acetylglucosamine)-, EC 6.3.1.2
   ATP + NH3 + Undecaprenyl-diphospho-N-acetylmuramoyl-(N-acetylglucosamine)-L-alanyl-gamma-D-glutamyl-L-lysyl-D-alanyl-D-alanine -> H+ + Phosphate + Undecaprenyl-diphospho-N-acetylmuramoyl-(N-acetylglucosamine)-L-alanyl-D-isoglutaminyl-L-lysyl-D-alanyl-D-alanine + ADP  (cytosol_0)
   Genes: AAA028I14_CDS_46 or AAA028I14_CDS_456

6. UDP-N-acetylglucosamine-N-acetylmuramyl-(pentapeptide)pyrophosphoryl-undecaprenol N-acetylglucosamine transferase, EC 2.4.1.227
   Undecaprenyl-diphospho-N-acetylmuramoyl-L-alanyl-D-glutamyl-meso-2-6-diaminopimeloyl-D-alanyl-D-alanine + UDP-N-acetylglucosamine <-> UDP + Undecaprenyl-diphospho-N-acetylmuramoyl--N-acetylglucosamine-L-ala-D-glu-meso-2-6-diaminopimeloyl-D-ala-D-ala  (cytosol_0)
   Genes: AAA028I14_CDS_278

Subsystem: Peptidoglycan biosynthesis